A KEGG organism pathway
Organism: Staphylococcus equorum (Prokaryotes > Bacteria > Bacilli > Staphylococcus)
Projected from a reference pathway through KEGG orthologs, so not all of it need apply to this organism.
Only part of this genome's gene assignments is listed here. (part 1 of 7)

## Reaction sequence 1
(1) Acetyl-[acyl-carrier protein] + Malonyl-[acyl-carrier protein] <=> Acetoacetyl-[acp]. Acetyl-[acyl-carrier protein] + Malonyl-[acyl-carrier protein] <=> Acetoacetyl-[acp] + CO2 + Acyl-carrier protein (R04355, EC 2.3.1.179). Catalysed by 3-oxoacyl-[acyl-carrier-protein] synthase II: SE1039_07430.
(2) Acetoacetyl-[acp] <=> (3R)-3-Hydroxybutanoyl-[acyl-carrier protein]. (3R)-3-Hydroxybutanoyl-[acyl-carrier protein] + NADP+ <=> Acetoacetyl-[acp] + NADPH + H+ (R04533, EC 1.1.1.100). Catalysed by 3-oxoacyl-[acyl-carrier protein] reductase: SE1039_10470, SE1039_10560, SE1039_11000.
(3) (3R)-3-Hydroxybutanoyl-[acyl-carrier protein] <=> But-2-enoyl-[acyl-carrier protein]. (3R)-3-Hydroxybutanoyl-[acyl-carrier protein] <=> But-2-enoyl-[acyl-carrier protein] + H2O (R04428, EC 4.2.1.59). Catalysed by 3-hydroxyacyl-[acyl-carrier-protein] dehydratase: SE1039_17890.
(4) But-2-enoyl-[acyl-carrier protein] <=> Butyryl-[acp]. Butyryl-[acp] + NAD+ <=> But-2-enoyl-[acyl-carrier protein] + NADH + H+ (R04429, EC 1.3.1.9). Catalysed by enoyl-[acyl-carrier protein] reductase I: SE1039_07660. Alternatively: Butyryl-[acp] + NADP+ <=> But-2-enoyl-[acyl-carrier protein] + NADPH + H+ (R04430, EC 1.3.1.10). Catalysed by enoyl-[acyl-carrier protein] reductase I: SE1039_07660.
(5) Butyryl-[acp] + Malonyl-[acyl-carrier protein] <=> 3-Oxohexanoyl-[acp]. Butyryl-[acp] + Malonyl-[acyl-carrier protein] <=> 3-Oxohexanoyl-[acp] + CO2 + Acyl-carrier protein (R04952, EC 2.3.1.179). Catalysed by 3-oxoacyl-[acyl-carrier-protein] synthase II: SE1039_07430.
(6) 3-Oxohexanoyl-[acp] <=> (3R)-3-Hydroxyhexanoyl-[acyl-carrier protein]. (3R)-3-Hydroxyhexanoyl-[acyl-carrier protein] + NADP+ <=> 3-Oxohexanoyl-[acp] + NADPH + H+ (R04953, EC 1.1.1.100). Catalysed by 3-oxoacyl-[acyl-carrier protein] reductase: SE1039_10470, SE1039_10560, SE1039_11000.
(7) (3R)-3-Hydroxyhexanoyl-[acyl-carrier protein] <=> trans-Hex-2-enoyl-[acp]. (3R)-3-Hydroxyhexanoyl-[acyl-carrier protein] <=> trans-Hex-2-enoyl-[acp] + H2O (R04954, EC 4.2.1.59). Catalysed by 3-hydroxyacyl-[acyl-carrier-protein] dehydratase: SE1039_17890.
(8) trans-Hex-2-enoyl-[acp] <=> Hexanoyl-[acp]. Hexanoyl-[acp] + NAD+ <=> trans-Hex-2-enoyl-[acp] + NADH + H+ (R04955, EC 1.3.1.9). Catalysed by enoyl-[acyl-carrier protein] reductase I: SE1039_07660. Alternatively: Hexanoyl-[acp] + NADP+ <=> trans-Hex-2-enoyl-[acp] + NADPH + H+ (R04956, EC 1.3.1.10). Catalysed by enoyl-[acyl-carrier protein] reductase I: SE1039_07660.
(9) Hexanoyl-[acp] + Malonyl-[acyl-carrier protein] <=> 3-Oxooctanoyl-[acp]. Hexanoyl-[acp] + Malonyl-[acyl-carrier protein] <=> 3-Oxooctanoyl-[acp] + CO2 + Acyl-carrier protein (R04957, EC 2.3.1.179). Catalysed by 3-oxoacyl-[acyl-carrier-protein] synthase II: SE1039_07430.
(10) 3-Oxooctanoyl-[acp] <=> (3R)-3-Hydroxyoctanoyl-[acyl-carrier protein]. (3R)-3-Hydroxyoctanoyl-[acyl-carrier protein] + NADP+ <=> 3-Oxooctanoyl-[acp] + NADPH + H+ (R04536, EC 1.1.1.100). Catalysed by 3-oxoacyl-[acyl-carrier protein] reductase: SE1039_10470, SE1039_10560, SE1039_11000.
(11) (3R)-3-Hydroxyoctanoyl-[acyl-carrier protein] <=> trans-Oct-2-enoyl-[acp]. (3R)-3-Hydroxyoctanoyl-[acyl-carrier protein] <=> trans-Oct-2-enoyl-[acp] + H2O (R04537, EC 4.2.1.59). Catalysed by 3-hydroxyacyl-[acyl-carrier-protein] dehydratase: SE1039_17890.
(12) trans-Oct-2-enoyl-[acp] <=> Octanoyl-[acp]. Octanoyl-[acp] + NAD+ <=> trans-Oct-2-enoyl-[acp] + NADH + H+ (R04958, EC 1.3.1.9). Catalysed by enoyl-[acyl-carrier protein] reductase I: SE1039_07660. Alternatively: Octanoyl-[acp] + NADP+ <=> trans-Oct-2-enoyl-[acp] + NADPH + H+ (R04959, EC 1.3.1.10). Catalysed by enoyl-[acyl-carrier protein] reductase I: SE1039_07660.
(13) Octanoyl-[acp] + Malonyl-[acyl-carrier protein] <=> 3-Oxodecanoyl-[acp]. Octanoyl-[acp] + Malonyl-[acyl-carrier protein] <=> 3-Oxodecanoyl-[acp] + CO2 + Acyl-carrier protein (R04960, EC 2.3.1.179). Catalysed by 3-oxoacyl-[acyl-carrier-protein] synthase II: SE1039_07430.
(14) 3-Oxodecanoyl-[acp] <=> (3R)-3-Hydroxydecanoyl-[acyl-carrier protein]. (3R)-3-Hydroxydecanoyl-[acyl-carrier protein] + NADP+ <=> 3-Oxodecanoyl-[acp] + NADPH (R04534, EC 1.1.1.100). Catalysed by 3-oxoacyl-[acyl-carrier protein] reductase: SE1039_10470, SE1039_10560, SE1039_11000.
(15) (3R)-3-Hydroxydecanoyl-[acyl-carrier protein] <=> trans-Dec-2-enoyl-[acp]. (3R)-3-Hydroxydecanoyl-[acyl-carrier protein] <=> trans-Dec-2-enoyl-[acp] + H2O (R04535, EC 4.2.1.59). Catalysed by 3-hydroxyacyl-[acyl-carrier-protein] dehydratase: SE1039_17890.
(16) trans-Dec-2-enoyl-[acp] <=> Decanoyl-[acp]. Decanoyl-[acp] + NAD+ <=> trans-Dec-2-enoyl-[acp] + NADH + H+ (R04961, EC 1.3.1.9). Catalysed by enoyl-[acyl-carrier protein] reductase I: SE1039_07660. Alternatively: Decanoyl-[acp] + NADP+ <=> trans-Dec-2-enoyl-[acp] + NADPH + H+ (R04962, EC 1.3.1.10). Catalysed by enoyl-[acyl-carrier protein] reductase I: SE1039_07660.
(17) Decanoyl-[acp] + Malonyl-[acyl-carrier protein] <=> 3-Oxododecanoyl-[acp]. Decanoyl-[acp] + Malonyl-[acyl-carrier protein] <=> 3-Oxododecanoyl-[acp] + CO2 + Acyl-carrier protein (R04963, EC 2.3.1.179). Catalysed by 3-oxoacyl-[acyl-carrier-protein] synthase II: SE1039_07430.
(18) 3-Oxododecanoyl-[acp] <=> (3R)-3-Hydroxydodecanoyl-[acyl-carrier protein]. (3R)-3-Hydroxydodecanoyl-[acyl-carrier protein] + NADP+ <=> 3-Oxododecanoyl-[acp] + NADPH + H+ (R04964, EC 1.1.1.100). Catalysed by 3-oxoacyl-[acyl-carrier protein] reductase: SE1039_10470, SE1039_10560, SE1039_11000.
(19) (3R)-3-Hydroxydodecanoyl-[acyl-carrier protein] <=> trans-Dodec-2-enoyl-[acp]. (3R)-3-Hydroxydodecanoyl-[acyl-carrier protein] <=> trans-Dodec-2-enoyl-[acp] + H2O (R04965, EC 4.2.1.59). Catalysed by 3-hydroxyacyl-[acyl-carrier-protein] dehydratase: SE1039_17890.
(20) trans-Dodec-2-enoyl-[acp] <=> Dodecanoyl-[acyl-carrier protein]. Dodecanoyl-[acyl-carrier protein] + NAD+ <=> trans-Dodec-2-enoyl-[acp] + NADH + H+ (R04724, EC 1.3.1.9). Catalysed by enoyl-[acyl-carrier protein] reductase I: SE1039_07660. Alternatively: Dodecanoyl-[acyl-carrier protein] + NADP+ <=> trans-Dodec-2-enoyl-[acp] + NADPH + H+ (R04725, EC 1.3.1.10). Catalysed by enoyl-[acyl-carrier protein] reductase I: SE1039_07660.
(21) Dodecanoyl-[acyl-carrier protein] + Malonyl-[acyl-carrier protein] <=> 3-Oxotetradecanoyl-[acp]. Dodecanoyl-[acyl-carrier protein] + Malonyl-[acyl-carrier protein] <=> 3-Oxotetradecanoyl-[acp] + CO2 + Acyl-carrier protein (R04726, EC 2.3.1.179). Catalysed by 3-oxoacyl-[acyl-carrier-protein] synthase II: SE1039_07430.
(22) 3-Oxotetradecanoyl-[acp] <=> (3R)-3-Hydroxytetradecanoyl-[acyl-carrier protein]. (3R)-3-Hydroxytetradecanoyl-[acyl-carrier protein] + NADP+ <=> 3-Oxotetradecanoyl-[acp] + NADPH + H+ (R04566, EC 1.1.1.100). Catalysed by 3-oxoacyl-[acyl-carrier protein] reductase: SE1039_10470, SE1039_10560, SE1039_11000.
(23) (3R)-3-Hydroxytetradecanoyl-[acyl-carrier protein] <=> trans-Tetradec-2-enoyl-[acp]. (3R)-3-Hydroxytetradecanoyl-[acyl-carrier protein] <=> trans-Tetradec-2-enoyl-[acp] + H2O (R04568, EC 4.2.1.59). Catalysed by 3-hydroxyacyl-[acyl-carrier-protein] dehydratase: SE1039_17890.
(24) trans-Tetradec-2-enoyl-[acp] <=> Tetradecanoyl-[acp]. Tetradecanoyl-[acp] + NAD+ <=> trans-Tetradec-2-enoyl-[acp] + NADH + H+ (R04966, EC 1.3.1.9). Catalysed by enoyl-[acyl-carrier protein] reductase I: SE1039_07660. Alternatively: Tetradecanoyl-[acp] + NADP+ <=> trans-Tetradec-2-enoyl-[acp] + NADPH + H+ (R04967, EC 1.3.1.10). Catalysed by enoyl-[acyl-carrier protein] reductase I: SE1039_07660.
(25) Tetradecanoyl-[acp] + Malonyl-[acyl-carrier protein] <=> 3-Oxohexadecanoyl-[acp]. Tetradecanoyl-[acp] + Malonyl-[acyl-carrier protein] <=> 3-Oxohexadecanoyl-[acp] + CO2 + Acyl-carrier protein (R04968, EC 2.3.1.179). Catalysed by 3-oxoacyl-[acyl-carrier-protein] synthase II: SE1039_07430.
(26) 3-Oxohexadecanoyl-[acp] <=> (3R)-3-Hydroxypalmitoyl-[acyl-carrier protein]. (3R)-3-Hydroxypalmitoyl-[acyl-carrier protein] + NADP+ <=> 3-Oxohexadecanoyl-[acp] + NADPH + H+ (R04543, EC 1.1.1.100). Catalysed by 3-oxoacyl-[acyl-carrier protein] reductase: SE1039_10470, SE1039_10560, SE1039_11000.
(27) (3R)-3-Hydroxypalmitoyl-[acyl-carrier protein] <=> trans-Hexadec-2-enoyl-[acp]. (3R)-3-Hydroxypalmitoyl-[acyl-carrier protein] <=> trans-Hexadec-2-enoyl-[acp] + H2O (R04544, EC 4.2.1.59). Catalysed by 3-hydroxyacyl-[acyl-carrier-protein] dehydratase: SE1039_17890.
(28) trans-Hexadec-2-enoyl-[acp] <=> Hexadecanoyl-[acp]. Hexadecanoyl-[acp] + NAD+ <=> trans-Hexadec-2-enoyl-[acp] + NADH + H+ (R04969, EC 1.3.1.9). Catalysed by enoyl-[acyl-carrier protein] reductase I: SE1039_07660. Alternatively: Hexadecanoyl-[acp] + NADP+ <=> trans-Hexadec-2-enoyl-[acp] + NADPH + H+ (R04970, EC 1.3.1.10). Catalysed by enoyl-[acyl-carrier protein] reductase I: SE1039_07660.

## Reaction sequence 2
(1) Acetyl-CoA + Oxaloacetate <=> Citrate. Citrate + CoA <=> Acetyl-CoA + H2O + Oxaloacetate (R00351, EC 2.3.3.1). Catalysed by citrate synthase: SE1039_15150.
(2) Citrate <=> Isocitrate. Citrate <=> cis-Aconitate + H2O (R01325, EC 4.2.1.3). Catalysed by aconitate hydratase: SE1039_11780. Then: Isocitrate <=> cis-Aconitate + H2O (R01900, EC 4.2.1.3). Catalysed by aconitate hydratase: SE1039_11780. Alternatively: Citrate <=> Isocitrate (R01324, EC 4.2.1.3). Catalysed by aconitate hydratase: SE1039_11780.
(3) Isocitrate <=> 2-Oxoglutarate. Isocitrate + NADP+ <=> Oxalosuccinate + NADPH + H+ (R01899, EC 1.1.1.42). Catalysed by isocitrate dehydrogenase: SE1039_15140. Then: Oxalosuccinate <=> 2-Oxoglutarate + CO2 (R00268, EC 1.1.1.42). Catalysed by isocitrate dehydrogenase: SE1039_15140. Alternatively: Isocitrate + NADP+ <=> 2-Oxoglutarate + CO2 + NADPH + H+ (R00267, EC 1.1.1.42). Catalysed by isocitrate dehydrogenase: SE1039_15140.
(4) 2-Oxoglutarate + Enzyme N6-(lipoyl)lysine => [Dihydrolipoyllysine-residue succinyltransferase] S-succinyldihydrolipoyllysine. 2-Oxoglutarate + Thiamin diphosphate <=> 3-Carboxy-1-hydroxypropyl-ThPP + CO2 (R00621, EC 1.2.4.2). Catalysed by 2-oxoglutarate dehydrogenase E1 component: SE1039_12630. Then: 3-Carboxy-1-hydroxypropyl-ThPP + Enzyme N6-(lipoyl)lysine <=> [Dihydrolipoyllysine-residue succinyltransferase] S-succinyldihydrolipoyllysine + Thiamin diphosphate (R03316, EC 1.2.4.2). Catalysed by 2-oxoglutarate dehydrogenase E1 component: SE1039_12630. Alternatively: 2-Oxoglutarate + Enzyme N6-(lipoyl)lysine <=> [Dihydrolipoyllysine-residue succinyltransferase] S-succinyldihydrolipoyllysine + CO2 (R01700, EC 1.2.4.2). Catalysed by 2-oxoglutarate dehydrogenase E1 component: SE1039_12630.
(5) [Dihydrolipoyllysine-residue succinyltransferase] S-succinyldihydrolipoyllysine => Succinyl-CoA + Enzyme N6-(dihydrolipoyl)lysine. Succinyl-CoA + Enzyme N6-(dihydrolipoyl)lysine <=> CoA + [Dihydrolipoyllysine-residue succinyltransferase] S-succinyldihydrolipoyllysine (R02570, EC 2.3.1.61). Catalysed by 2-oxoglutarate dehydrogenase E2 component (dihydrolipoamide succinyltransferase): SE1039_12620.
(6) Enzyme N6-(dihydrolipoyl)lysine <=> Enzyme N6-(lipoyl)lysine. Enzyme N6-(dihydrolipoyl)lysine + NAD+ <=> Enzyme N6-(lipoyl)lysine + NADH + H+ (R07618, EC 1.8.1.4). Catalysed by dihydrolipoyl dehydrogenase: SE1039_08560, SE1039_13490.
  Alternative to steps 4-5: 2-Oxoglutarate <=> Succinyl-CoA. 2 Reduced ferredoxin + Succinyl-CoA + CO2 + 2 H+ <=> 2 Oxidized ferredoxin + 2-Oxoglutarate + CoA (R01197, EC 1.2.7.11, 1.2.7.3). Catalysed by 2-oxoglutarate/2-oxoacid ferredoxin oxidoreductase subunit alpha: SE1039_11090; 2-oxoglutarate/2-oxoacid ferredoxin oxidoreductase subunit beta: SE1039_11100.
(7) Succinyl-CoA <=> Succinate. ATP + Succinate + CoA <=> ADP + Orthophosphate + Succinyl-CoA (R00405, EC 6.2.1.5). Catalysed by succinyl-CoA synthetase alpha subunit: SE1039_10660; succinyl-CoA synthetase beta subunit: SE1039_10650.
(8) Succinate <=> Fumarate. Quinone + Succinate <=> Hydroquinone + Fumarate (R02164, EC 1.3.5.1). Catalysed by succinate dehydrogenase flavoprotein subunit: SE1039_08980; succinate dehydrogenase iron-sulfur subunit: SE1039_08990; succinate dehydrogenase cytochrome b subunit: SE1039_08970.
(9) Fumarate <=> (S)-Malate. (S)-Malate <=> Fumarate + H2O (R01082, EC 4.2.1.2). Catalysed by fumarate hydratase, class II: SE1039_16420.
(10) (S)-Malate <=> Oxaloacetate. (S)-Malate + NAD+ <=> Oxaloacetate + NADH + H+ (R00342, EC 1.1.1.37). Catalysed by malate dehydrogenase: SE1039_05180. Alternatively: (S)-Malate + Quinone <=> Oxaloacetate + Hydroquinone (R00361, EC 1.1.5.4). Catalysed by malate dehydrogenase (quinone): SE1039_20330, SE1039_24080.

## Reaction sequence 3 (genes listed for only part of it)
(1) GTP <=> Formamidopyrimidine nucleoside triphosphate. GTP + H2O <=> Formamidopyrimidine nucleoside triphosphate (R00428, EC 3.5.4.16). Catalysed by GTP cyclohydrolase IB: SE1039_03940.
(2) Formamidopyrimidine nucleoside triphosphate <=> 2,5-Diaminopyrimidine nucleoside triphosphate. Formamidopyrimidine nucleoside triphosphate + H2O <=> 2,5-Diaminopyrimidine nucleoside triphosphate + Formate (R05046, EC 3.5.4.16). Catalysed by GTP cyclohydrolase IB: SE1039_03940.
(3) 2,5-Diaminopyrimidine nucleoside triphosphate <=> 2,5-Diamino-6-(5'-triphosphoryl-3',4'-trihydroxy-2'-oxopentyl)-amino-4-oxopyrimidine (R05048, EC 3.5.4.16). Catalysed by GTP cyclohydrolase IB: SE1039_03940.
(4) 2,5-Diamino-6-(5'-triphosphoryl-3',4'-trihydroxy-2'-oxopentyl)-amino-4-oxopyrimidine <=> 7,8-Dihydroneopterin 3'-triphosphate. 7,8-Dihydroneopterin 3'-triphosphate + H2O <=> 2,5-Diamino-6-(5'-triphosphoryl-3',4'-trihydroxy-2'-oxopentyl)-amino-4-oxopyrimidine (R04639, EC 3.5.4.16). Catalysed by GTP cyclohydrolase IB: SE1039_03940.
(5) 7,8-Dihydroneopterin 3'-triphosphate <=> Dihydroneopterin phosphate. Reaction R04638.
(6) Dihydroneopterin phosphate <=> 7,8-Dihydroneopterin. Reaction R04621.
  Alternative to steps 5-6: 7,8-Dihydroneopterin 3'-triphosphate <=> 7,8-Dihydroneopterin. 7,8-Dihydroneopterin 3'-triphosphate + 3 H2O <=> 7,8-Dihydroneopterin + 3 Orthophosphate (R04620, EC 3.1.3.1). Catalysed by alkaline phosphatase: SE1039_19840.
(7) 7,8-Dihydroneopterin <=> 6-(Hydroxymethyl)-7,8-dihydropterin. 7,8-Dihydroneopterin <=> Glycolaldehyde + 6-(Hydroxymethyl)-7,8-dihydropterin (R03504, EC 4.1.2.25). Catalysed by 7,8-dihydroneopterin aldolase/epimerase/oxygenase: SE1039_02710.
(8) 6-(Hydroxymethyl)-7,8-dihydropterin <=> 6-Hydroxymethyl-7,8-dihydropterin diphosphate. ATP + 6-(Hydroxymethyl)-7,8-dihydropterin <=> AMP + 6-Hydroxymethyl-7,8-dihydropterin diphosphate (R03503, EC 2.7.6.3). Catalysed by 2-amino-4-hydroxy-6-hydroxymethyldihydropteridine diphosphokinase: SE1039_02720.
(9) From the product of step 7: 6-(Hydroxymethyl)-7,8-dihydropterin <=> Dihydropteroate. 6-(Hydroxymethyl)-7,8-dihydropterin + 4-Aminobenzoate <=> Dihydropteroate + H2O (R03066, EC 2.5.1.15). Catalysed by dihydropteroate synthase: SE1039_02700.
(10) From the product of step 8: 6-Hydroxymethyl-7,8-dihydropterin diphosphate <=> Dihydropteroate. 6-Hydroxymethyl-7,8-dihydropterin diphosphate + 4-Aminobenzoate <=> Diphosphate + Dihydropteroate (R03067, EC 2.5.1.15). Catalysed by dihydropteroate synthase: SE1039_02700.
(11) Dihydropteroate <=> Dihydrofolate. ATP + Dihydropteroate + L-Glutamate <=> ADP + Orthophosphate + Dihydrofolate (R02237, EC 6.3.2.12, 6.3.2.17). Catalysed by dihydrofolate synthase / folylpolyglutamate synthase: SE1039_14840.
(12) Dihydrofolate <=> Tetrahydrofolate. Tetrahydrofolate + NAD+ <=> Dihydrofolate + NADH + H+ (R00936, EC 1.5.1.3). Catalysed by dihydrofolate reductase: SE1039_12750. Alternatively: Tetrahydrofolate + NADP+ <=> Dihydrofolate + NADPH + H+ (R00939, EC 1.5.1.3). Catalysed by dihydrofolate reductase: SE1039_12750.

## Reaction sequence 4
(1) beta-D-Glucose 6-phosphate <=> D-Glucono-1,5-lactone 6-phosphate. beta-D-Glucose 6-phosphate + NADP+ <=> D-Glucono-1,5-lactone 6-phosphate + NADPH + H+ (R02736, EC 1.1.1.363, 1.1.1.49). Catalysed by glucose-6-phosphate 1-dehydrogenase: SE1039_13380. Alternatively: beta-D-Glucose 6-phosphate + NAD+ <=> D-Glucono-1,5-lactone 6-phosphate + NADH + H+ (R10907, EC 1.1.1.363). Catalysed by glucose-6-phosphate 1-dehydrogenase: SE1039_13380.
(2) D-Glucono-1,5-lactone 6-phosphate <=> 6-Phospho-D-gluconate. D-Glucono-1,5-lactone 6-phosphate + H2O <=> 6-Phospho-D-gluconate (R02035, EC 3.1.1.31). Catalysed by 6-phosphogluconolactonase: SE1039_17080.
(3) 6-Phospho-D-gluconate <=> D-Ribulose 5-phosphate. 6-Phospho-D-gluconate + NADP+ <=> D-Ribulose 5-phosphate + CO2 + NADPH + H+ (R01528, EC 1.1.1.44). Catalysed by 6-phosphogluconate dehydrogenase: SE1039_13420. Alternatively: 6-Phospho-D-gluconate + NAD+ <=> D-Ribulose 5-phosphate + CO2 + NADH + H+ (R10221, EC 1.1.1.343). Catalysed by 6-phosphogluconate dehydrogenase: SE1039_13420.
(4) D-Ribulose 5-phosphate <=> D-Xylulose 5-phosphate (R01529, EC 5.1.3.1). Catalysed by ribulose-phosphate 3-epimerase: SE1039_10350.
(5) From the product of step 3: D-Ribulose 5-phosphate <=> D-Ribose 5-phosphate. D-Ribose 5-phosphate <=> D-Ribulose 5-phosphate (R01056, EC 5.3.1.6). Catalysed by ribose 5-phosphate isomerase A: SE1039_20070; ribose 5-phosphate isomerase B: SE1039_20460.
(6) D-Ribose 5-phosphate + D-Xylulose 5-phosphate <=> Sedoheptulose 7-phosphate + D-Glyceraldehyde 3-phosphate. Sedoheptulose 7-phosphate + D-Glyceraldehyde 3-phosphate <=> D-Ribose 5-phosphate + D-Xylulose 5-phosphate (R01641, EC 2.2.1.1). Catalysed by transketolase: SE1039_11650.
(7) Sedoheptulose 7-phosphate + D-Glyceraldehyde 3-phosphate <=> D-Erythrose 4-phosphate + D-Fructose 6-phosphate (R08575, EC 2.2.1.2). Catalysed by transaldolase: SE1039_16000.
(8) D-Erythrose 4-phosphate + D-Xylulose 5-phosphate <=> D-Fructose 6-phosphate + D-Glyceraldehyde 3-phosphate. D-Fructose 6-phosphate + D-Glyceraldehyde 3-phosphate <=> D-Erythrose 4-phosphate + D-Xylulose 5-phosphate (R01067, EC 2.2.1.1). Catalysed by transketolase: SE1039_11650.
(9) D-Fructose 6-phosphate <=> alpha-D-Glucose 6-phosphate. alpha-D-Glucose 6-phosphate <=> D-Fructose 6-phosphate (R13199, EC 5.3.1.9). Catalysed by glucose-6-phosphate isomerase: SE1039_07260.
(10) alpha-D-Glucose 6-phosphate <=> beta-D-Glucose 6-phosphate (R02739, EC 5.3.1.9). Catalysed by glucose-6-phosphate isomerase: SE1039_07260.

## Reaction sequence 5
(1) Pyruvate <=> (S)-2-Acetolactate. (S)-2-Acetolactate + CO2 <=> 2 Pyruvate (R00226, EC 2.2.1.6). Catalysed by acetolactate synthase I/II/III large subunit: SE1039_17500; acetolactate synthase I/III small subunit: SE1039_17510.
(2) (S)-2-Acetolactate <=> 3-Hydroxy-3-methyl-2-oxobutanoic acid (R05071, EC 1.1.1.86). Catalysed by ketol-acid reductoisomerase: SE1039_17520.
(3) 3-Hydroxy-3-methyl-2-oxobutanoic acid => (R)-2,3-Dihydroxy-3-methylbutanoate. (R)-2,3-Dihydroxy-3-methylbutanoate + NADP+ <=> 3-Hydroxy-3-methyl-2-oxobutanoic acid + NADPH + H+ (R04440, EC 1.1.1.86). Catalysed by ketol-acid reductoisomerase: SE1039_17520.
  Alternative to steps 2-3: (S)-2-Acetolactate => (R)-2,3-Dihydroxy-3-methylbutanoate. (R)-2,3-Dihydroxy-3-methylbutanoate + NADP+ <=> (S)-2-Acetolactate + NADPH + H+ (R04439, EC 1.1.1.86). Catalysed by ketol-acid reductoisomerase: SE1039_17520.
(4) (R)-2,3-Dihydroxy-3-methylbutanoate <=> 3-Methyl-2-oxobutanoic acid. (R)-2,3-Dihydroxy-3-methylbutanoate <=> 3-Methyl-2-oxobutanoic acid + H2O (R04441, EC 4.2.1.9). Catalysed by dihydroxy-acid dehydratase: SE1039_02180, SE1039_17490.
(5) 3-Methyl-2-oxobutanoic acid <=> L-Valine. L-Valine + 2-Oxoglutarate <=> 3-Methyl-2-oxobutanoic acid + L-Glutamate (R01214, EC 2.6.1.42). Catalysed by branched-chain amino acid aminotransferase: SE1039_03530.
(6) New starting compound: 2-Oxobutanoate <=> (S)-2-Aceto-2-hydroxybutanoate. Pyruvate + 2-Oxobutanoate <=> (S)-2-Aceto-2-hydroxybutanoate + CO2 (R08648, EC 2.2.1.6). Catalysed by acetolactate synthase I/II/III large subunit: SE1039_17500; acetolactate synthase I/III small subunit: SE1039_17510.
(7) (S)-2-Aceto-2-hydroxybutanoate <=> (R)-3-Hydroxy-3-methyl-2-oxopentanoate (R05069, EC 1.1.1.86). Catalysed by ketol-acid reductoisomerase: SE1039_17520.
(8) (R)-3-Hydroxy-3-methyl-2-oxopentanoate => (R)-2,3-Dihydroxy-3-methylpentanoate. (R)-2,3-Dihydroxy-3-methylpentanoate + NADP+ <=> (R)-3-Hydroxy-3-methyl-2-oxopentanoate + NADPH + H+ (R05068, EC 1.1.1.86). Catalysed by ketol-acid reductoisomerase: SE1039_17520.
(9) (R)-2,3-Dihydroxy-3-methylpentanoate <=> (S)-3-Methyl-2-oxopentanoic acid. (R)-2,3-Dihydroxy-3-methylpentanoate <=> (S)-3-Methyl-2-oxopentanoic acid + H2O (R05070, EC 4.2.1.9). Catalysed by dihydroxy-acid dehydratase: SE1039_02180, SE1039_17490.
(10) (S)-3-Methyl-2-oxopentanoic acid <=> L-Isoleucine. L-Isoleucine + 2-Oxoglutarate <=> (S)-3-Methyl-2-oxopentanoic acid + L-Glutamate (R02199, EC 2.6.1.42). Catalysed by branched-chain amino acid aminotransferase: SE1039_03530.

## Reaction sequence 6
(1) 5-Phospho-alpha-D-ribose 1-diphosphate + L-Glutamine <=> 5-Phosphoribosylamine. 5-Phosphoribosylamine + Diphosphate + L-Glutamate <=> L-Glutamine + 5-Phospho-alpha-D-ribose 1-diphosphate + H2O (R01072, EC 2.4.2.14). Catalysed by amidophosphoribosyltransferase: SE1039_08290.
(2) 5-Phosphoribosylamine <=> 5'-Phosphoribosylglycinamide. ATP + 5-Phosphoribosylamine + Glycine <=> ADP + Orthophosphate + 5'-Phosphoribosylglycinamide (R04144, EC 6.3.4.13). Catalysed by phosphoribosylamine---glycine ligase: SE1039_08330.
(3) 5'-Phosphoribosylglycinamide <=> 5'-Phosphoribosyl-N-formylglycinamide. 10-Formyltetrahydrofolate + 5'-Phosphoribosylglycinamide <=> Tetrahydrofolate + 5'-Phosphoribosyl-N-formylglycinamide (R04325, EC 2.1.2.2). Catalysed by phosphoribosylglycinamide formyltransferase 1: SE1039_08310.
(4) 5'-Phosphoribosyl-N-formylglycinamide <=> 2-(Formamido)-N1-(5'-phosphoribosyl)acetamidine. ATP + 5'-Phosphoribosyl-N-formylglycinamide + L-Glutamine + H2O <=> ADP + Orthophosphate + 2-(Formamido)-N1-(5'-phosphoribosyl)acetamidine + L-Glutamate (R04463, EC 6.3.5.3). Catalysed by phosphoribosylformylglycinamidine synthase subunit PurS: SE1039_08260; phosphoribosylformylglycinamidine synthase subunit PurQ / glutaminase: SE1039_08270; phosphoribosylformylglycinamidine synthase subunit PurL: SE1039_08280.
(5) 2-(Formamido)-N1-(5'-phosphoribosyl)acetamidine <=> Aminoimidazole ribotide. ATP + 2-(Formamido)-N1-(5'-phosphoribosyl)acetamidine <=> ADP + Orthophosphate + Aminoimidazole ribotide (R04208, EC 6.3.3.1). Catalysed by phosphoribosylformylglycinamidine cyclo-ligase: SE1039_08300.
(6) Aminoimidazole ribotide <=> 5-Carboxyamino-1-(5-phospho-D-ribosyl)imidazole. ATP + Aminoimidazole ribotide + HCO3- <=> ADP + Orthophosphate + 5-Carboxyamino-1-(5-phospho-D-ribosyl)imidazole (R07404, EC 6.3.4.18). Catalysed by 5-(carboxyamino)imidazole ribonucleotide synthase: SE1039_08240.
(7) 5-Carboxyamino-1-(5-phospho-D-ribosyl)imidazole <=> 1-(5-Phospho-D-ribosyl)-5-amino-4-imidazolecarboxylate (R07405, EC 5.4.99.18). Catalysed by 5-(carboxyamino)imidazole ribonucleotide mutase: SE1039_08230.
(8) 1-(5-Phospho-D-ribosyl)-5-amino-4-imidazolecarboxylate <=> 1-(5'-Phosphoribosyl)-5-amino-4-(N-succinocarboxamide)-imidazole. ATP + 1-(5-Phospho-D-ribosyl)-5-amino-4-imidazolecarboxylate + L-Aspartate <=> ADP + Orthophosphate + 1-(5'-Phosphoribosyl)-5-amino-4-(N-succinocarboxamide)-imidazole (R04591, EC 6.3.2.6). Catalysed by phosphoribosylaminoimidazole-succinocarboxamide synthase: SE1039_08250.
(9) 1-(5'-Phosphoribosyl)-5-amino-4-(N-succinocarboxamide)-imidazole <=> 1-(5'-Phosphoribosyl)-5-amino-4-imidazolecarboxamide. 1-(5'-Phosphoribosyl)-5-amino-4-(N-succinocarboxamide)-imidazole <=> Fumarate + 1-(5'-Phosphoribosyl)-5-amino-4-imidazolecarboxamide (R04559, EC 4.3.2.2). Catalysed by adenylosuccinate lyase: SE1039_16960.
(10) 1-(5'-Phosphoribosyl)-5-amino-4-imidazolecarboxamide <=> 1-(5'-Phosphoribosyl)-5-formamido-4-imidazolecarboxamide. 10-Formyltetrahydrofolate + 1-(5'-Phosphoribosyl)-5-amino-4-imidazolecarboxamide <=> Tetrahydrofolate + 1-(5'-Phosphoribosyl)-5-formamido-4-imidazolecarboxamide (R04560, EC 2.1.2.3). Catalysed by phosphoribosylaminoimidazolecarboxamide formyltransferase / IMP cyclohydrolase: SE1039_08320.
(11) 1-(5'-Phosphoribosyl)-5-formamido-4-imidazolecarboxamide <=> IMP. IMP + H2O <=> 1-(5'-Phosphoribosyl)-5-formamido-4-imidazolecarboxamide (R01127, EC 3.5.4.10). Catalysed by phosphoribosylaminoimidazolecarboxamide formyltransferase / IMP cyclohydrolase: SE1039_08320.

## Reaction sequence 7
(1) alpha-D-Glucose <=> alpha-D-Glucose 6-phosphate. ATP + alpha-D-Glucose <=> ADP + alpha-D-Glucose 6-phosphate (R01786, EC 2.7.1.2). Catalysed by glucokinase: SE1039_13800.
(2) alpha-D-Glucose 6-phosphate <=> D-Fructose 6-phosphate. Reaction R13199 (SE1039_07260), as in step 9 of reaction sequence 4.
(3) D-Fructose 6-phosphate <=> D-Fructose 1,6-bisphosphate. ATP + D-Fructose 6-phosphate <=> ADP + D-Fructose 1,6-bisphosphate (R00756, EC 2.7.1.11). Catalysed by 6-phosphofructokinase 1: SE1039_15180.
(4) D-Fructose 1,6-bisphosphate <=> Glycerone phosphate + D-Glyceraldehyde 3-phosphate (R01068, EC 4.1.2.13). Catalysed by fructose-bisphosphate aldolase, class I: SE1039_23610; fructose-bisphosphate aldolase, class II: SE1039_18150.
(5) Glycerone phosphate <=> D-Glyceraldehyde 3-phosphate. D-Glyceraldehyde 3-phosphate <=> Glycerone phosphate (R01015, EC 5.3.1.1). Catalysed by triosephosphate isomerase (TIM): SE1039_06040.
(6) D-Glyceraldehyde 3-phosphate <=> 3-Phospho-D-glyceroyl phosphate. D-Glyceraldehyde 3-phosphate + Orthophosphate + NAD+ <=> 3-Phospho-D-glyceroyl phosphate + NADH + H+ (R01061, EC 1.2.1.12, 1.2.1.59). Catalysed by glyceraldehyde 3-phosphate dehydrogenase (phosphorylating): SE1039_06020; glyceraldehyde-3-phosphate dehydrogenase (NAD(P)+) (phosphorylating): SE1039_15080. Alternatively: D-Glyceraldehyde 3-phosphate + Orthophosphate + NADP+ <=> 3-Phospho-D-glyceroyl phosphate + NADPH + H+ (R01063, EC 1.2.1.59). Catalysed by glyceraldehyde-3-phosphate dehydrogenase (NAD(P)+) (phosphorylating): SE1039_15080.
(7) 3-Phospho-D-glyceroyl phosphate <=> 3-Phospho-D-glycerate. ATP + 3-Phospho-D-glycerate <=> ADP + 3-Phospho-D-glyceroyl phosphate (R01512, EC 2.7.2.3). Catalysed by phosphoglycerate kinase: SE1039_06030.
(8) 3-Phospho-D-glycerate <=> 2-Phospho-D-glycerate. 2-Phospho-D-glycerate <=> 3-Phospho-D-glycerate (R01518, EC 5.4.2.11, 5.4.2.12). Catalysed by 2,3-bisphosphoglycerate-dependent phosphoglycerate mutase: SE1039_01670, SE1039_20940; 2,3-bisphosphoglycerate-independent phosphoglycerate mutase: SE1039_06050.
(9) 2-Phospho-D-glycerate <=> Phosphoenolpyruvate. 2-Phospho-D-glycerate <=> Phosphoenolpyruvate + H2O (R00658, EC 4.2.1.11). Catalysed by enolase 1/2/3: SE1039_06060.
(10) Phosphoenolpyruvate <=> Pyruvate. ATP + Pyruvate <=> ADP + Phosphoenolpyruvate (R00200, EC 2.7.1.40). Catalysed by pyruvate kinase: SE1039_15170.

## Reaction sequence 8
(1) L-Aspartate <=> 4-Phospho-L-aspartate. ATP + L-Aspartate <=> ADP + 4-Phospho-L-aspartate (R00480, EC 2.7.2.4). Catalysed by aspartate kinase: SE1039_11490, SE1039_12330.
(2) 4-Phospho-L-aspartate <=> L-Aspartate 4-semialdehyde. L-Aspartate 4-semialdehyde + Orthophosphate + NADP+ <=> 4-Phospho-L-aspartate + NADPH + H+ (R02291, EC 1.2.1.11). Catalysed by aspartate-semialdehyde dehydrogenase: SE1039_12340.
(3) L-Aspartate 4-semialdehyde <=> L-Homoserine. L-Homoserine + NAD+ <=> L-Aspartate 4-semialdehyde + NADH + H+ (R01773, EC 1.1.1.3). Catalysed by homoserine dehydrogenase: SE1039_11500. Alternatively: L-Homoserine + NADP+ <=> L-Aspartate 4-semialdehyde + NADPH + H+ (R01775, EC 1.1.1.3). Catalysed by homoserine dehydrogenase: SE1039_11500.
(4) L-Homoserine <=> O-Succinyl-L-homoserine. Succinyl-CoA + L-Homoserine <=> CoA + O-Succinyl-L-homoserine (R01777, EC 2.3.1.46). Catalysed by homoserine O-acetyltransferase/O-succinyltransferase: SE1039_26700.
(5) O-Succinyl-L-homoserine <=> L-Cystathionine. O-Succinyl-L-homoserine + L-Cysteine <=> L-Cystathionine + Succinate (R03260, EC 2.5.1.48). Catalysed by cystathionine gamma-synthase: SE1039_00850.

This pathway is Metabolic pathways - Staphylococcus equorum.
KEGG pathway seqo01100
Class: Pathway map
